One subsystem of Pseudomonas_SEED_model (YongNie-PKU/GSMM-models), a genome-scale metabolic model of an organism or community that the file does not name: 23 reactions and 31 genes.
The model file names no subsystems; reactions are grouped by the subsystem or pathway that their identifiers have in BiGG, VMH, KEGG or MetaCyc, so a group may be only a fragment of its pathway.

reaction | equation | compartment | EC | gene rule | PMID
L-arogenate:2-oxoglutarate aminotransferase | 2-Oxoglutarate + Pretyrosine <-> L-Glutamate + Prephenate | cytosol_0 | 2.6.1.79 | QKJ34629.1 | -
Prephenate:NAD+ oxidoreductase(decarboxylating) | NAD + Prephenate -> NADH + CO2 + p-hydroxyphenylpyruvate | cytosol_0 | 1.3.1.12 | QKJ36946.1 | -
Prephenate:NADP+ oxidoreductase(decarboxylating) | NADP + Prephenate -> NADPH + CO2 + p-hydroxyphenylpyruvate | cytosol_0 | 1.3.1.13 | QKJ36946.1 | -
prephenate hydro lyase decarboxylating phenylpyruvate forming | H+ + Prephenate -> H2O + CO2 + Phenylpyruvate | cytosol_0 | 4.2.1.51, 4.2.1.91 | QKJ36275.1 or QKJ36948.1 | -
L arogenate 2 oxoglutarate aminotransferase | Oxaloacetate + Pretyrosine <-> L-Aspartate + Prephenate | cytosol_0 | 2.6.1.57, 2.6.1.78 | QKJ35170.1 or QKJ36947.1 or QKJ34738.1 | -
ATP:shikimate 3-phosphotransferase | ATP + Shikimate <-> ADP + H+ + 3-phosphoshikimate | cytosol_0 | 2.7.1.71 | QKJ38171.1 | -
Phosphoenolpyruvate 3 phosphoshikimate 5 O 1 carboxyvinyl transferase | Phosphoenolpyruvate + 3-phosphoshikimate -> Phosphate + 5-O--1-Carboxyvinyl-3-phosphoshikimate | cytosol_0 | 2.5.1.19 | unknown gene | -
5 O 1 Carboxyvinyl 3 phosphoshikimate phosphate lyase chorismate forming | 5-O--1-Carboxyvinyl-3-phosphoshikimate -> Phosphate + Chorismate | cytosol_0 | 4.2.3.5 | QKJ34890.1 | -
Chorismate pyruvate-lyase (amino-accepting) | L-Glutamine + Chorismate -> Pyruvate + L-Glutamate + H+ + Anthranilate | cytosol_0 | 4.1.3.27 | (QKJ34034.1 and QKJ34036.1) or QKJ35090.1 | -
N 5 Phospho D ribosylanthranilate pyrophosphate phosphoribosyl transferase | Anthranilate + PRPP -> PPi + H+ + N-5-phosphoribosyl-anthranilate | cytosol_0 | 2.4.2.18 | QKJ34037.1 | -
N-(5-Phospho-beta-D-ribosyl)anthranilate ketol-isomerase | N-5-phosphoribosyl-anthranilate <-> 1-(2-carboxyphenylamino)-1-deoxyribulose 5-phosphate | cytosol_0 | 5.3.1.24 | QKJ35187.1 | -
1 2 Carboxyphenylamino 1 deoxy D ribulose 5 phosphate carboxy lyasecyclizing | H+ + 1-(2-carboxyphenylamino)-1-deoxyribulose 5-phosphate -> H2O + CO2 + Indoleglycerol phosphate | cytosol_0 | 4.1.1.48 | QKJ34038.1 | -
1S 2R 1 C indol 3 ylglycerol 3 phosphate D glyceraldehyde 3 phosphate lyase | Indoleglycerol phosphate <-> Glyceraldehyde3-phosphate + indol | cytosol_0 | 4.1.2.8, 4.2.1.20 | (QKJ33404.1 and QKJ33403.1) or QKJ38318.1 or QKJ35339.1 | -
L serine hydro lyase adding indole L tryptophan forming | L-Serine + indol -> H2O + L-Tryptophan | cytosol_0 | 4.2.1.122, 4.2.1.20 | (QKJ33404.1 and QKJ33403.1) or QKJ38318.1 or QKJ35339.1 | -
Chorismate pyruvatemutase | Chorismate -> Prephenate | cytosol_0 | 5.4.99.5 | QKJ33835.1 | -
chorismate pyruvate lyase amino accepting anthranilate forming | NH3 + Chorismate -> H2O + Pyruvate + H+ + Anthranilate | cytosol_0 | 4.1.3.27 | (QKJ34036.1 and QKJ34034.1) or QKJ35090.1 | -
Shikimate NADP plus 3 oxidoreductase | NADP + Shikimate <-> NADPH + H+ + 3-Dehydroshikimate | cytosol_0 | 1.1.1.25, 1.1.1.282 | QKJ33453.1 or QKJ37883.1 or QKJ35259.1 | -
3-Dehydroshikimate hydro-lyase | 3-Dehydroshikimate -> H2O + Protocatechuate | cytosol_0 | 4.2.1.118 | QKJ36155.1 | -
L arogenate hydro lyase decarboxylating L phenylalanine forming | H+ + Pretyrosine -> H2O + CO2 + L-Phenylalanine | cytosol_0 | 4.2.1.51, 4.2.1.91 | QKJ36275.1 | -
Phosphoenolpyruvate D erythrose 4 phosphate C 1 carboxyvinyltransferase phosphate hydrolysing 2 carboxy 2 oxoethyl forming | H2O + Phosphoenolpyruvate + D-Erythrose4-phosphate -> Phosphate + DAHP | cytosol_0 | 2.5.1.54, 4.1.2.15 | QKJ36882.1 and unknown gene and (QKJ35445.1 or QKJ36895.1) | -
2 Dehydro 3 deoxy D arabino heptonate 7 phosphate phosphate lyase cyclyzing | DAHP -> Phosphate + 5-Dehydroquinate | cytosol_0 | 4.2.3.4 | QKJ38170.1 | -
3-Dehydroquinate hydro-lyase | 5-Dehydroquinate -> H2O + 3-Dehydroshikimate | cytosol_0 | 4.2.1.10 | QKJ37882.1 or QKJ37978.1 | -
Quinate pyrroloquinoline quinone 3 oxidoreductase | Pyrroloquinoline-quinone + Quinate -> PQQH2 + 5-Dehydroquinate | cytosol_0 | 1.1.5.8, 1.1.99.25 | ENSB:asPqb4jOpfpYA8b | -

Genes: QKJ33404.1, QKJ33403.1, QKJ38318.1, QKJ35339.1, QKJ34629.1, QKJ38171.1, QKJ36946.1, QKJ38170.1, QKJ34034.1, QKJ34036.1, QKJ35090.1, QKJ33835.1, QKJ33453.1, QKJ37883.1, QKJ35259.1, QKJ36275.1, QKJ36948.1, QKJ34890.1, QKJ35170.1, QKJ36947.1, QKJ34738.1, QKJ36155.1, QKJ35187.1, QKJ34037.1, QKJ37882.1, QKJ37978.1, QKJ36882.1, QKJ35445.1, QKJ36895.1, QKJ34038.1, ENSB:asPqb4jOpfpYA8b

Subsystem: Phenylalanine, tyrosine and tryptophan biosynthesis